Reactions with no subsystem in an organism or community that the file does not name (part 1 of 3)
Subsystem of 1_BLASTP (AuReMe/MeneVal), a genome-scale metabolic model of an organism or community that the file does not name. It holds 647 reactions and 770 genes.

reaction | equation | compartment | EC | gene rule | PMID
GDP-fucose synthetase | NADPH + H+ + GDP-4-dehydro-α-D-rhamnose => GDP-β-L-fucose + NADP+ | cytosol | - | (c2578) or (c2577) | -
Thiol peroxidase | an organic hydroperoxide + a reduced thioredoxin => an alcohol + H2O + an oxidized thioredoxin | cytosol | - | (c1796) or (c3008) or (c1916) | -
Anaerobic ribonucleoside-triphosphate reductase | a ribonucleoside triphosphate + a reduced thioredoxin => H2O + a 2'-deoxyribonucleoside 5'-triphosphate + an oxidized thioredoxin | cytosol | - | c5337 | -
DNA polymerase III, chi subunit | a 2'-deoxyribonucleoside 5'-triphosphate + a deoxyribonucleic acid => a deoxyribonucleic acid + diphosphate | cytosol | - | (c0221) or (c0252 and c1213) or (c5359) or (c4623) or (c5452) or (c0071) or (c0731) or (c2252) or (c0589) or (c0379) or (c1371) or (c1631) or (c1632) or (c1296) or (c3051) or (c2326) or (c2140) or (c0546) | -
Exodeoxyribonuclease I | H2O + a deoxyribonucleic acid => a 2'-deoxyribonucleoside 5'-monophosphate + a deoxyribonucleic acid | cytosol | - | c2539 | -
ATP-dependent DNase | ATP + a deoxyribonucleic acid + H2O => a double stranded DNA with 5'-terminal phosphate + ADP + phosphate | cytosol | - | (c5425) or (c5203) | -
DNA polymerase III, chi subunit | a 2'-deoxyribonucleoside 5'-triphosphate + a deoxyribonucleic acid => a deoxyribonucleic acid + 2 phosphate | cytosol | - | (c5359) or (c5452) or (c2252) or (c0589) or (c0379) or (c0071) or (c1296) or (c3051) or (c2326) or (c4623) or (c0221) or (c1371) or (c2140) or (c0731) or (c0252 and c1213) | -
DNA polymerase III, delta' subunit | a deoxyribonucleic acid + H2O => a 2'-deoxyribonucleoside 5'-monophosphate | cytosol | - | (c1371) or (c5359) or (c2252) or (c5452) or (c0379) or (c0252 and c1213) or (c0731) or (c0589) or (c4623) | -
DPNH diaphorase | NADH + an electron-transfer quinone + H+ => NAD+ + an electron-transfer quinol | cytosol | - | (c2829) or (c2825) or (c2826) or (c2819) or (c2828) or (c2822) or (c2821) or (c2827) or (c2823) or (c2818) or (c2824) or (c2817) or (c2820) | -
MsrB | a protein-L-methionine-(R)-S-oxide + a reduced thioredoxin => a [protein]-L-methionine + H2O + an oxidized thioredoxin | cytosol | - | c2183 | -
(R,S)-2-haloacid dehalogenase (configuration-inverting) | H2O + an (S)-2-halocarboxylate => a halide anion + a (2R)-2-hydroxy fatty acid + H+ | cytosol | - | c5454 | -
tRNA (Guanosine-2'-O-)-methyltransferase | S-adenosyl-L-methionine + a guanosine18 in tRNA => S-adenosyl-L-homocysteine + a 2'-O-methylguanosine18 in tRNA + H+ | cytosol | - | c4476 | -
Protein-L-isoaspartate O-methyltransferase | S-adenosyl-L-methionine + a [protein]-L-β-isoaspartate => S-adenosyl-L-homocysteine + a protein L-β-isoaspartate α-methyl ester | cytosol | - | c3310 | -
AdoCbi kinase/AdoCbi-phosphate guanylyltransferase | adenosylcobinamide + a purine ribonucleoside 5'-triphosphate => a purine ribonucleoside 5'-diphosphate + adenosyl-cobinamide phosphate + H+ | cytosol | - | c2479 | -
1-Carboxyvinyl carboxyphosphonate phosphorylmutase (decarboxylating) | H+ + 1-carboxyvinyl carboxyphosphonate <=> 3-(hydroxyphosphinoyl)pyruvate + CO2 | cytosol | - | c0451 | -
6-(N-acetyl-alpha-D-glucosaminyl)-1-phosphatidyl-1D-myo-inositol acetylhydrolase | a 6-(N-acetyl-α-D-glucosaminyl)-1-phosphatidyl-1D-myo-inositol + H2O => 6-(α-D-glucosaminyl)-1-phosphatidyl-1D-myo-inositol + acetate | cytosol | - | c0470 | -
Acetyl-CoA:citrate CoA-transferase | citrate + acetyl-CoA <=> (3S)-citryl-CoA + acetate | cytosol | - | c0704 | -
Acetate CoA-transferase | acetate + a 2,3,4-saturated fatty acyl CoA => acetyl-CoA + a 2,3,4-saturated fatty acid | cytosol | - | (c2765) or (c2764) | -
N-hydroxyarylamine O-acetyltransferase | an N-hydroxy-arylamine + acetyl-CoA => CoA + an N-acetoxyarylamine | cytosol | - | c1895 | -
Ribosomal-protein-alanine acetyltransferase | acetyl-CoA + an N-terminal L-alanyl-[S18 protein of 30S ribosome] => CoA + an N-terminal N-acetyl-L-alanyl-[S18 protein of 30S ribosome] + H+ | cytosol | - | (c5453) or (c1333) | -
Spermidine N(1)-acetyltransferase | acetyl-CoA + an aliphatic α,ω-diamine => CoA + N-acetyl-diamine + H+ | cytosol | - | c1974 | -
Galactoside O-acetyltransferase | acetyl-CoA + a β-D-galactoside => CoA + a 6-acetyl-β-D-galactoside | cytosol | - | (c0457) or (c4835) | -
HISTONE-ACETYLTRANSFERASE-RXN | acetyl-CoA + a [histone]-L-lysine => CoA + a [histone]-N6-acetyl-L-lysine + H+ | cytosol | - | (c5453) or (c5099) or (c4368) | -
Maltose O-acetyltransferase | acetyl-CoA + maltose => CoA + 6-O-acetyl-α-D-glucopyranosyl-(1→4)-D-glucose | cytosol | - | c0577 | -
Probable pyruvate-flavodoxin oxidoreductase | pyruvate + CoA + an oxidized flavodoxin + H+ <=> CO2 + acetyl-CoA + a reduced flavodoxin | cytosol | - | (c1127) or (c1823) | -
RXN-17960 | acetyl-CoA + [(S)-1-aminoethyl]phosphonate => CoA + [(1S)-1-acetamidoethyl]phosphonate + H+ | cytosol | - | c5099 | -
RXN-17961 | acetyl-CoA + [(R)-1-aminoethyl]phosphonate => CoA + [(1R)-1-acetamidoethyl]phosphonate + H+ | cytosol | - | c5099 | -
RXN-17962 | acetyl-CoA + (2-aminoethyl)phosphonate => CoA + (2-acetamidoethyl)phosphonate + 2 H+ | cytosol | - | c5099 | -
Ribosomal-protein-alanine acetyltransferase | acetyl-CoA + an N-terminal L-alanyl-[S5 protein of 30S ribosome] => CoA + an N-terminal N-acetyl-L-alanyl-[S5 protein of 30S ribosome] + H+ | cytosol | - | (c5453) or (c1333) | -
Spermidine N(1)-acetyltransferase | propane-1,3-diamine + acetyl-CoA => CoA + N-(3-aminopropyl)acetamide + H+ | cytosol | - | c1974 | -
Probable acetyl-CoA acetyltransferase | a [protein]-L-cysteine + acetyl-CoA <=> CoA + a [protein] S-acetyl-L-cysteine | cytosol | - | (c3441) or (c4792) or (c2767) or (c2887) | -
Probable acetyl-CoA acetyltransferase | a [protein] S-acetyl-L-cysteine + acetyl-CoA <=> a [protein]-L-cysteine + acetoacetyl-CoA | cytosol | - | (c4792) or (c3441) or (c2767) or (c2887) | -
Methylated-DNA--protein-cysteine methyltransferase | an O6-methylguanine in DNA + a [protein]-L-cysteine => a [protein]-S-methyl-L-cysteine + a guanine in DNA | cytosol | - | (c0573) or (c1808) or (c2754) or (c0478) | -
RXN-17633 | a [protein]-L-cysteine + methylglyoxal => an S-(1-hydroxy-2-oxopropyl)-[protein]-L-cysteine | cytosol | - | - | -
RXN-17823 | a [protein]-L-cysteine + a DNA methyl phosphotriester => a [protein]-S-methyl-L-cysteine + H+ + a deoxyribonucleic acid | cytosol | - | (c0573) or (c1808) | -
Methylated-DNA--protein-cysteine methyltransferase | a [protein]-L-cysteine + an O4-methylthymine in DNA => a [protein]-S-methyl-L-cysteine + a thymine in DNA | cytosol | - | (c1808) or (c2754) or (c0573) or (c0478) | -
Amino-acid acetyltransferase | L-methionine + acetyl-CoA => CoA + N-acetyl-L-methionine + H+ | cytosol | - | c3412 | -
RXN0-7160 | a [protein]-L-lysine + acetyl-CoA => a [protein]-N6-acetyl-L-lysine + H+ + CoA | cytosol | - | (c5453) or (c5099) or (c4368) | -
spermidine N8-acetyltransferase | spermidine + acetyl-CoA => H+ + N8-acetylspermidine + CoA | cytosol | - | c1974 | -
TAT | an [α-tubuline]-L-lysine + acetyl-CoA <=> CoA + an [α-tubulin]-N6-acetyl-L-lysine + H+ | cytosol | - | (c5453) or (c5099) or (c4368) | -
Adrenodoxin reductase | a reduced flavodoxin + NADP+ <=> NADPH + an oxidized flavodoxin + H+ | cytosol | - | c4876 | -
anaerobic ribonucleoside-triphosphate reductase activating enzyme | a reduced flavodoxin + an inactive ribonucleoside triphosphate reductase + S-adenosyl-L-methionine => 5'-deoxyadenosine + an active ribonucleoside triphosphate reductase + a flavodoxin semiquinone + H+ + L-methionine | cytosol | - | c5336 | -
RXN-21798 | 2 a flavodoxin semiquinone + 2 NADH + 2 H+ + an electron-transfer quinone => an electron-transfer quinol + 2 NAD+ + 2 a reduced flavodoxin | cytosol | - | (c0053) or (c0050) | -
RXN-19891 | an inactive (R)-2-hydroxyglutaryl-CoA dehydratase + 2 ATP + a reduced flavodoxin + 2 H2O => 2 ADP + an active (R)-2-hydroxyglutaryl-CoA dehydratase + a flavodoxin semiquinone + 3 H+ + 2 phosphate | cytosol | - | c5417 | -
Anaerobic ribonucleoside-triphosphate reductase activating protein | a [formate C acetyltransferase]-glycine + S-adenosyl-L-methionine + a reduced flavodoxin => a [formate C acetyltransferase]-glycin -2-yl radical + H+ + 5'-deoxyadenosine + a flavodoxin semiquinone + L-methionine | cytosol | - | (c5336) or (c1038) or (c4911) or (c0909 and c4538) or (c0862) or (c5462) or (c0909) | -
Cystathionine gamma-synthase | methanethiol + O-succinyl-L-homoserine <=> L-methionine + H+ + succinate | cytosol | - | c4892 | -
L-methionine S-oxide reductase (H2O2) | L-methionine + hydrogen peroxide => L-methionine S-oxide + H2O | cytosol | - | - | -
RXN0-7187 | hydrogen peroxide + L-methionine => H2O + L-methionine-(S)-S-oxide | cytosol | - | - | -
MsrA | L-methionine-(S)-S-oxide + a reduced thioredoxin => L-methionine + an oxidized thioredoxin + H2O | cytosol | - | (c2183) or (c5317) | -
RXN0-7188 | L-methionine + hydrogen peroxide => H2O + L-methionine-(R)-S-oxide | cytosol | - | - | -
FRMsr | a reduced thioredoxin + L-methionine-(R)-S-oxide => H2O + an oxidized thioredoxin + L-methionine | cytosol | - | c2183 | -
biomass | 2.234 L-arginine + 5.567 L-cysteine + 6.678 L-glutamate + 7.789 L-glutamine + 1.123 L-alanine + 8.89 glycine + 3.345 L-asparagine + 4.456 L-aspartate + 9.901 L-histidine + 0.012 L-isoleucine + 1.321 L-leucine + 2.432 L-lysine + 3.543 L-methionine + 4.654 L-ornithine + 5.765 L-phenylalanine + 6.876 L-proline + 7.987 L-serine + 8.098 L-threonine + 9.109 L-tryptophan + 0.21 L-tyrosine + 1.111 L-valine + 2.222 D-glycerate => Bio | cytosol | - | - | -
3-ketoacid CoA-transferase | succinyl-CoA + a 3-oxoacid <=> a 2,3,4-saturated 3-oxoacyl-CoA + succinate | cytosol | - | (c2764) or (c2765) | -
Succinate dehydrogenase flavoprotein subunit | caldariellaquinone + succinate => caldariellaquinol + fumarate | cytosol | - | (c5241) or (c0801) or (c0131) or (c0798) or (c5239) or (c0800) or (c0802) or (c5240) or (c5242) | -
RXN-19490 | succinate + formyl-CoA <=> succinyl-CoA + formate | cytosol | - | c2910 | -
Formate dehydrogenase-N | H+ + formate + an electron-transfer quinone => CO2 + an electron-transfer quinol | cytosol | - | (c1906) or (c1907) or (c5623) | -
Formate hydrogenlyase | an oxidized hydrogenase 3 + formate => a reduced hydrogenase 3 + CO2 | cytosol | - | (c3282) or (c3284) or (c3283) or (c3281) or (c3280) or (c3279) | -
ornithine N-succinyltransferase | succinyl-CoA + L-ornithine => N2-succinyl-L-ornithine + H+ + CoA | cytosol | - | c2147 | -
Succinate dehydrogenase flavoprotein subunit | succinate + menaquinone-9 => fumarate + menaquinol-9 | cytosol | - | (c5242) or (c0802) or (c5241) or (c5239) or (c5240) or (c0801) or (c0131) or (c0798) or (c0800) | -
Succinate dehydrogenase flavoprotein subunit | succinate + ubiquinone-6 => fumarate + ubiquinol-6 | cytosol | - | (c5241) or (c5242) or (c0801) or (c0131) or (c0798) or (c5239) or (c0800) or (c0802) or (c5240) | -
Long-chain-fatty-acid--acyl-carrier protein ligase | a soluble [acyl-carrier protein] + a 2,3,4-saturated fatty acid + ATP => AMP + a 2,3,4-saturated fatty acyl-[acp] + diphosphate | cytosol | - | c3431 | -
pentanoyl-CoA:acetate CoA-transferase | pentanoyl-CoA + acetate => acetyl-CoA + pentanoate | cytosol | - | (c2764) or (c2765) | -
RXN-22319 | acetic acid <=> H+ + acetate | cytosol | - | - | -
Exoribonuclease II | H2O + RNase II degradation substrate mRNA => a nucleoside 5'-monophosphate | cytosol | - | c1757 | -
Acid phosphatase surE | H2O + a nucleoside 5'-monophosphate => phosphate + a nucleoside | cytosol | - | (c5045) or (c3311) or (c1121) | -
Oligoribonuclease | H2O + a double-stranded oligonucleotide => a nucleoside 5'-monophosphate | cytosol | - | c5249 | -
Ribonuclease D | H2O + a tRNA precursor => a tRNA + a nucleoside 5'-monophosphate | cytosol | - | c2208 | -
Crossover junction endodeoxyribonuclease rusA | H2O + DNA combined with exogenous DNA to form a recombinational junction => resolution of recombinational junction formation of two intact strands | cytosol | - | (c2277) or (c2274) or (c1557) or (c2275) or (c3535) | -
3 tRNase | H2O + a tRNA precursor => mature tRNA + a single-stranded oligoribonucleotide | cytosol | - | c2812 | -
Ribonuclease E | RNase E degradation substrate mRNA + H2O => an mRNA fragment | cytosol | - | c1353 | -
Ribonuclease D | 2 H2O + RNase III mRNA processing substrate => RNase III processing product mRNA + 2 an mRNA fragment | cytosol | - | (c3091) or (c2208) | -
Ribonuclease HII | H2O + a RNA-DNA hybrid => a nucleoside 5'-monophosphate + DNA | cytosol | - | (c0251) or (c0220) or (c0216) | -
neopullulanase | H2O + pullulan => panose | cytosol | - | c0513 | -
acetylneuraminidase | H2O + a sialyloligosaccharide => an oligosaccharide + N-acetylneuraminate | cytosol | - | c0759 | -
Amygdalase | H2O + a β-D glucoside => D-glucopyranose + a non glucosylated D-glucose acceptor | cytosol | - | c2663 | -
glucose isomerase | D-glucopyranose <=> keto-D-fructose | cytosol | - | c4385 | -
Evolved beta-galactosidase alpha-subunit | H2O + a β-D-galactoside => Galactose + a non galactosylated galactose acceptor | cytosol | - | (c3833) or (c0459) or (c3834) | -
RXN-14409 | aldehydo-D-galactose <=> Galactose | cytosol | - | - | -
Alpha-galactosidase | H2O + a globotriosylceramide => Galactose + a lactosylceramide | cytosol | - | (c5124) or (c1174) or (c1920) | -
Beta-hexosaminidase | H2O + an N-acetyl-β-D-hexosaminide => an alcohol + an N-acetyl-β-D-hexosamine | cytosol | - | c1380 | -
N,N'-diacetylchitobiosyl beta-N-acetylglucosaminidase | a glycopeptide-D-mannosyl-N4-(N-acetyl-D-glucosaminyl)2-asparagine + H2O => N-acetyl-D-glucosamine-asparagine + a glycopeptide-D-mannosyl-N4-N-acetyl-D-glucosamine | cytosol | - | c4390 | -
DNA-3-methyladenine glycosylase II | an alkylated DNA + H2O => an alkylated nucleobase + a DNA containing an apurinic/apyrimidinic site | cytosol | - | (c4367) or (c2595) | -
Endonuclease V | H2O + a DNA containing an apurinic/apyrimidinic site => H+ + a 2'-deoxyribonucleoside 5'-monophosphate | cytosol | - | c4955 | -
Endonuclease III | a DNA containing an apurinic/apyrimidinic site => a 5'-phospho-[DNA] + a 3'-terminal unsaturated sugar + H+ | cytosol | - | (c0793) or (c2025) or (c0730) | -
DNA joinase | a 5'-phospho-[DNA] + ATP + a [DNA]-3'-hydroxyl => AMP + a deoxyribonucleic acid + diphosphate | cytosol | - | c2643 | -
DNA ligase | a 5'-phospho-[DNA] + a [DNA]-3'-hydroxyl + NAD+ => AMP + a deoxyribonucleic acid + β-nicotinamide D-ribonucleotide + H+ | cytosol | - | (c4471) or (c2945) | -
DNA ligase | a 5'-phospho-[DNA] + 2 H+ + a [DNA ligase]-N6-(5'-adenylyl)-L-lysine => a [DNA ligase]-L-lysine + an adenosine-5'-diphospho-5'-[DNA] | cytosol | - | (c4471) or (c2945) or (c2643) | -
DNA ligase | a [DNA]-3'-hydroxyl + an adenosine-5'-diphospho-5'-[DNA] => AMP + H+ + a deoxyribonucleic acid | cytosol | - | (c4471) or (c2945) or (c2643) | -
RXN-17917 | ATP + a [DNA ligase]-L-lysine => diphosphate + a [DNA ligase]-N6-(5'-adenylyl)-L-lysine + H+ | cytosol | - | c2643 | -
DNA ligase | NAD+ + a [DNA ligase]-L-lysine => 2 H+ + a [DNA ligase]-N6-(5'-adenylyl)-L-lysine + β-nicotinamide D-ribonucleotide | cytosol | - | (c4471) or (c2945) | -
Formamidopyrimidine-DNA glycosylase | H2O + a ring-opened 7-methylguanine in DNA => a 5'-phospho-[DNA] + 2,6-diamino-4-hydroxy-5-(N-methyl)formamidopyrimidine + a [DNA]-nucleotide-3'-phosphate + 4-oxo-2-pentenal + 2 H+ | cytosol | - | c4459 | -
ADP-D-ribosyl-[dinitrogen reductase] ADP-ribosylhydrolase | a [dinitrogen reductase]-Nω-α-( ADP-D-ribosyl)-L-arginine + H2O => ADP-D-ribose + a [dinitrogen reductase]-L-arginine | cytosol | - | c2626 | -
cis-stilbene-oxide hydrolase | H2O + cis-stilbene oxide => (1R,2R)-1,2-diphenylethane-1,2-diol | cytosol | - | c4832 | -
Cytosol aminopeptidase | a peptide with an N-terminal Xaa-L-proline + H2O => H+ + a proteinogenic amino acid + a peptide with an N-terminal L-proline | cytosol | - | (c3490) or (c5360) | -
Probable ornithine aminotransferase | a 2-oxo carboxylate + L-ornithine <=> L-glutamate-5-semialdehyde + a proteinogenic amino acid | cytosol | - | c3828 | -
Methionine aminopeptidase | a peptide with an N-terminal L-methionine + H2O => a peptide + L-methionine | cytosol | - | c0203 | -
Aminopeptidase N | H2O + a peptide with an N-terminal L-alanine => a peptide + L-alanine | cytosol | - | (c1075) or (c1479) | -
Glutamate--cysteine ligase | L-alanine + L-glutamate + ATP => ADP + γ-L-glutamyl-D-alanine + H+ + phosphate | cytosol | - | (c3245) or (c0667) | -
Glutathione synthetase | γ-L-glutamyl-D-alanine + glycine + ATP => phosphate + H+ + ADP + norophthalmate | cytosol | - | c3533 | -
Peptidase T | H2O + a tripeptide => a dipeptide + a proteinogenic amino acid | cytosol | - | c1479 | -
3.4.21.92-RXN | H2O + a peptide with an N-terminal L-arginine => a peptide + L-arginine | cytosol | - | c3048 | -
Xaa-Pro aminopeptidase | H2O + a peptide with an N-terminal Xaa-L-proline => a peptide with an N-terminal L-proline + H+ + a proteinogenic amino acid | cytosol | - | c3490 | -
Peptidase E | a dipetide with an N-terminal L-aspartate + H2O => a proteinogenic amino acid + L-aspartate | cytosol | - | c4980 | -
Quinolinate synthetase A | L-aspartate + dioxygen + glycerone phosphate => quinolinate + H+ + hydrogen peroxide + phosphate + 2 H2O | cytosol | - | c0825 | -
Xaa-Pro dipeptidase | H2O + a dipeptide with a C-terminal L-proline => L-proline + a proteinogenic amino acid | cytosol | - | c4794 | -
Peptidyl-dipeptidase dcp | H2O + a peptidyl-dipeptidase Dcp substrate => a dipeptide + a peptide | cytosol | - | (c1964) or (c4297) | -
Muramoyltetrapeptide carboxypeptidase | H2O + N-acetyl-D-glucosaminyl-N-acetylmuramoyl-L-alanyl-D-glutamyl-6-carboxy-L-lysyl-D-alanine => D-alanine + N-acetyl-D-glucosaminyl-N-acetylmuramoyl-L-alanyl-D-glutamyl-6-carboxy-L-lysine | cytosol | - | c1641 | -
RXN-18011 | D-alanine + ATP + H+ => (D-alanyl)adenylate + diphosphate | cytosol | - | (c2455) or (c2466) | -
RXN-18012 | (D-alanyl)adenylate + a holo [D-alanyl carrier protein] => a D-alanyl-[D-alanyl carrier protein] + AMP + H+ | cytosol | - | (c2455) or (c2466) | -
Penicillin-binding protein 6B precursor | H2O + Nα,Nε-diacetyl-lysyl-D-alanyl-D-alanine <=> D-alanine + Nα,Nε-diacetyl-lysyl-D-alanine | cytosol | - | (c0924) or (c2538) or (c3939) or (c0722) or (c2452) | -
Penicillin-binding protein 6B precursor | H2O + L-alanyl-γ-D-glutamyl-L-lysyl-D-alanyl-D-alanine <=> D-alanine + L-alanyl-γ-D-glutamyl-L-lysyl-D-alanine | cytosol | - | (c0924) or (c2538) or (c3939) or (c0722) or (c2452) | -
Penicillin-binding protein 6B precursor | H2O + N-acetyl-muramoyl-(L-alanyl-γ-D-glutamyl-L-lysyl-D-alanyl-D-alanine) <=> D-alanine + N-acetyl-muramoyl-(L-alanyl-γ-D-glutamyl-L-lysyl-D-alanine) | cytosol | - | (c0924) or (c2538) or (c3939) or (c0722) or (c2452) | -
Penicillin-binding protein 6B precursor | H2O + UDP-N-acetyl-α-D-muramoyl-L-alanyl-γ-D-glutamyl-meso-2,6-diaminopimeloyl-D-alanyl-D-alanine => D-alanine + UDP-N-acetylmuramoyl-L-alanyl-γ-D-glutamyl-meso-2,6-diaminopimeloyl-D-alanine | cytosol | - | (c0924) or (c0722) or (c2538) or (c3939) or (c2452) | -
RXN0-2061 | UDP-N-acetylmuramoyl-L-alanyl-γ-D-glutamyl-meso-2,6-diaminopimeloyl-D-alanine + H2O => UDP-N-acetyl-α-D-muramoyl-L-alanyl-γ-D-glutamyl-meso-2,6-diaminopimelate + D-alanine | cytosol | - | c1641 | -
beta-aspartyl dipeptidase | H2O + a [peptide] with N-terminal β aspartate => a peptide + L-aspartate | cytosol | - | c5408 | -
Tail-specific protease precursor | H2O + a protein => 2 H+ + 2 a peptide | cytosol | - | c2239 | -
rhomboid protease | type-1 transmembrane proteins + H2O => cleaved type-1 transmembrane proteins | cytosol | - | c4201 | -
Protease do precursor | H2O + a protein => 2 a peptide + 2 H+ | cytosol | - | c0197 | -
ATP-dependent protease La | a protein + H2O => 2 H+ + 2 a peptide | cytosol | - | (c1091) or (c0555) | -
IgA protease | an immunoglobulin A + H2O => fragments of immunoglobulin A | cytosol | - | c2775 | -
Protease II | an oligopeptide + H2O => 2 a peptide | cytosol | - | c2256 | -
Small protein A | H2O + a protein => 2 a peptide | cytosol | - | (c1093) or (c0652) or (c3139) | -
LexA repressor | H2O + repressor LexA => cleaved repressor LexA | cytosol | - | c5014 | -
Signal peptidase I | a peptide with a leader sequence + H2O => a peptide + a leader sequence | cytosol | - | c3092 | -
ATP-dependent Clp protease | ATP + 2 H2O + a protein => phosphate + ADP + 2 a peptide + 3 H+ | cytosol | - | (c1019) or (c0553) or (c3392) or (c0554) | -
prepilin peptidase | a type IV prepilin + H2O => a [protein] C-terminal glycine + an N-terminal L-phenylalanyl-[type IV prepilin] | cytosol | - | c4106 | -
3.4.21.92-RXN | a protein + H2O => 2 H+ + 2 a peptide | cytosol | - | c1437 | -
3.4.21.92-RXN | a protein + H2O => 2 H+ + 2 a peptide | cytosol | - | c0847 | -
Protease III precursor | a protein + H2O => 2 H+ + 2 a peptide | cytosol | - | c3415 | -
Probable O-sialoglycoprotein endopeptidase | a O-sialoglycoprotein + H2O => 2 H+ + 2 a peptide | cytosol | - | (c3815) or (c2211) | -
MPP | H2O + a mitochondrial preprotein including a mitochondrial targeting sequence => a peptide + an MPP-processed mitochondrial protein | cytosol | - | c4339 | -
Oligopeptidase A | an oligopeptide + H2O => 2 a peptide | cytosol | - | c4297 | -
Peptide deformylase | H2O + an N-formyl-L-methionylaminoacyl-tRNA => a L-methionylaminoacyl-tRNA + formate + H+ | cytosol | - | c4047 | -
Peptide deformylase | a [protein] N-terminal-formyl-L-methionine + H2O => formate + an N-terminal L-methionyl-[protein] | cytosol | - | c4047 | -
Putative diaminopropionate ammonia-lyase | 2,3-diaminopropanoate + H2O => pyruvate + 2 ammonium | cytosol | - | c3449 | -
RXN-12074 | (R)-4-hydroxy-4-methyl-2-oxoglutarate <=> 2 pyruvate | cytosol | - | c3870 | -
N-acyl-D-glucosamine-6-phosphate 2-epimerase | an N-acyl-D-glucosamine 6-phosphate <=> an N-acyl-α-D-mannosamine 6-phosphate | cytosol | - | c3977 | -
ATP:N-acetylmannosamine 6-phosphotransferase | an N-acyl-D-mannosamine + ATP <=> ADP + an N-acyl-α-D-mannosamine 6-phosphate + H+ | cytosol | - | c3638 and c3976 | -
2-methylacyl-CoA 2-epimerase | a (2S)-2-methylacyl-CoA <=> a (2R)-2-methylacyl-CoA | cytosol | - | c2907 | -
Putative disulfide isomerase | a protein with incorrect disulfide bonds => a protein with correct disulfide bonds | cytosol | - | (c3786) or (c3787) or (c5218) or (c3473) or (c0692) or (c4804) | -
6-phospho-beta-glucosidase bglA | D-cellobiose 6'-phosphate + H2O => D-glucopyranose + D-glucopyranose 6-phosphate | cytosol | - | (c3482) or (c4643) or (c2133) or (c1955) | -
Phosphoglucomutase | a phosphoglucomutase + α-glucose 1,6-bisphosphate <=> a phosphorylated phosphoglucomutase + D-glucopyranose 6-phosphate | cytosol | - | (c0775) or (c3932) | -
Phosphoglucomutase | α-D-glucopyranose 1-phosphate + a phosphorylated phosphoglucomutase <=> a phosphoglucomutase + α-glucose 1,6-bisphosphate | cytosol | - | (c0775) or (c3932) | -
Acetyl esterase | an acetyl ester + H2O => acetate + H+ + an alcohol | cytosol | - | (c4189) or (c0596) | -
ADP-dependent medium-chain-acyl-CoA hydrolase | H2O + an acyl-CoA => a carboxylate + CoA + H+ | cytosol | - | (c0571) or (c0815) or (c1719) | -
N-acylpeptide hydrolase | H2O + an N-acylated peptide => a peptide + an N-acylated amino acid | cytosol | - | c1801 | -
Putative acylphosphatase | H2O + an acyl phosphate => a carboxylate + phosphate + H+ | cytosol | - | c1106 | -
ADH | a primary alcohol + NAD+ <=> an aldehyde + NADH + H+ | cytosol | - | c1911 | -
AOR | H2O + an aldehyde + 2 an oxidized ferredoxin [iron-sulfur] cluster => a carboxylate + 3 H+ + 2 a reduced ferredoxin [iron-sulfur] cluster | cytosol | - | c2067 | -
RXN-20190 | acetylene + 8 ATP + 4 a reduced ferredoxin [iron-sulfur] cluster + 8 H2O => 4 H+ + 8 phosphate + ethene + H2 + 8 ADP + 4 an oxidized ferredoxin [iron-sulfur] cluster | cytosol | - | c2641 | -
Knallgas reaction | dioxygen + 2 H2 => 2 H2O | cytosol | - | c1115 | -
RXN-21602 | formaldehyde + H2O + 2 an oxidized ferredoxin [iron-sulfur] cluster => formate + 3 H+ + 2 a reduced ferredoxin [iron-sulfur] cluster | cytosol | - | c2067 | -
L-cysteine:tRNA sulfurtransferase | an [L-cysteine desulfurase]-S-sulfanyl-L-cysteine + a cytosine32 in tRNA + 2 a reduced ferredoxin [iron-sulfur] cluster + ATP + H+ => an [L-cysteine desulfurase]-L-cysteine + a 2-thiocytosine32 in tRNA + diphosphate + 2 an oxidized ferredoxin [iron-sulfur] cluster + AMP | cytosol | - | c1818 | -
RXN-21603 | H2O + acetaldehyde + 2 an oxidized ferredoxin [iron-sulfur] cluster => acetate + 2 a reduced ferredoxin [iron-sulfur] cluster + 3 H+ | cytosol | - | c2067 | -
RXN-21604 | H2O + crotonaldehyde + 2 an oxidized ferredoxin [iron-sulfur] cluster => 3 H+ + crotonate + 2 a reduced ferredoxin [iron-sulfur] cluster | cytosol | - | c2067 | -
RXN-21605 | 2 an oxidized ferredoxin [iron-sulfur] cluster + 1-butanal + H2O => 3 H+ + butanoate + 2 a reduced ferredoxin [iron-sulfur] cluster | cytosol | - | c2067 | -
RXN-21606 | H2O + 1-propanal + 2 an oxidized ferredoxin [iron-sulfur] cluster => propanoate + 2 a reduced ferredoxin [iron-sulfur] cluster + 3 H+ | cytosol | - | c2067 | -
RXN-21607 | H2O + glutaraldehyde + 2 an oxidized ferredoxin [iron-sulfur] cluster => 2 a reduced ferredoxin [iron-sulfur] cluster + glutarate semialdehyde + 3 H+ | cytosol | - | c2067 | -
Putative amidase | H2O + a monocarboxylic acid amide => a monocarboxylate + ammonium | cytosol | - | (c5274) or (c0716) or (c0369) or (c3784) or (c3411) or (c3725) or (c1067) or (c2457) | -
Acylase I | an N-acylated aliphatic-L-amino acid + H2O => a carboxylate + an aliphatic L-amino acid | cytosol | - | c4924 | -
Peptidyl-tRNA hydrolase | an N-modified aminoacyl-[tRNA] + H2O => H+ + an N-modified amino acid + an uncharged tRNA | cytosol | - | (c0382) or (c1662) or (c0230) or (c1669) | -
Beta-lactamase precursor | a β-lactam + H2O => a substituted β-amino acid + H+ | cytosol | - | (c3302) or (c0480) or (c5238) | -
B-esterase | a carboxylic ester + H2O => a carboxylate + an alcohol + H+ | cytosol | - | c4189 | -
CDP-diacylglycerol pyrophosphatase | a CDP-diacylglycerol + H2O => a 1,2-diacyl-sn-glycerol 3-phosphate + CMP + 2 H+ | cytosol | - | (c4870) or (c4940) | -
arylsulfatase A | H2O + a sulfatide => H+ + a cerebroside + sulfate | cytosol | - | c0022 | -
Citrate lyase | citrate => acetate + oxaloacetate | cytosol | - | (c0706) or (c0704) | -
Fumarate hydratase class I, anaerobic | D-tartrate <=> oxaloacetate + H2O | cytosol | - | c5127 | -
Citrate synthase | glycolyl-CoA + H2O + oxaloacetate => CoA + 1,2-dihydroxypropane-1,2,3-tricarboxylate + H+ | cytosol | - | (c0796) or (c0452) | -
Putative conserved protein | a ribonucleoside 2',3'-cyclic phosphate + H2O => H+ + a ribonucleoside 3'-phosphate | cytosol | - | (c4896) or (c5312) | -
(2S,3R)-aldose dehydrogenase | NAD+ + a D-threo-aldose <=> a (2S,3R)-aldono-1,5-lactone + NADH + H+ | cytosol | - | c0413 | -
amine transaminase | an aliphatic α,ω-diamine + 2-oxoglutarate <=> L-glutamate + Aliphatic-Omega-Amino-Aldehydes | cytosol | - | c3828 | -
RXN-22064 | spermidine + 2-oxoglutarate <=> N-(3-aminopropyl)-4-aminobutanal + L-glutamate | cytosol | - | c3828 | -
RXN-6341 | a (6S)-5-formyltetrahydrofolate + ATP + L-glutamate => a (6S)-5-formyltetrahydrofolate + ADP + phosphate | cytosol | - | c2860 | -
tRNA-queuosine glutamyltransferase | ATP + queuosine at position 34 of a tRNAAsp + L-glutamate => diphosphate + 2 H+ + AMP + glutamyl-queuosine at position 34 of a tRNAAsp | cytosol | - | c0177 | -
Ribosomal protein S6 modification protein | L-glutamate + a [protein] C-terminal L-glutamate + ATP => ADP + phosphate + H+ + a [protein] C-terminal α-L-glutamate-α-L-glutamate | cytosol | - | c0985 | -
2,4-dienoyl-CoA reductase (NADPH) | NADPH + (2E,4Z)-deca-2,4-dienoyl-CoA + H+ => NADP+ + (2E)-dec-2-enoyl-CoA | cytosol | - | c3839 | -
endopolyphosphatase | H2O + a polyphosphate <=> an oligophosphate | cytosol | - | c3311 | -
FAEES | H2O + a long-chain acyl ethyl ester => ethanol + H+ + a long-chain fatty acid | cytosol | - | c4189 | -
GDP-mannose mannosyl hydrolase | GDP-α-D-mannose + H2O => H+ + D-mannose + GDP | cytosol | - | c2577 | -
Gly-X carboxypeptidase | H2O + a peptide with a penultimate glycine => an amino acid + a peptide with a C-terminal glycine | cytosol | - | predicted_SF1332_vs_AE014075.1;predicted_EC042_1442_vs_AE014075.1 | -
Gamma-glutamyltranspeptidase precursor | an amino acid + a 5-L-glutamyl-[peptide] => an α-(5-L-glutamyl)-amino acid + a peptide + 2 H+ | cytosol | - | c4236 | -
Glucokinase | a D-hexose + ATP => ADP + D-hexose 6-phosphate + H+ | cytosol | - | c2927 | -
L-iditol:NAD+ 2-oxidoreductase | L-iditol + NAD+ <=> NADH + keto-L-sorbose + H+ | cytosol | - | (c3067) or (c2178) or (c2181) | -
CPN | H2O + a protein with a basic C-terminal amino-acid => a peptide + a basic amino acid | cytosol | - | predicted_UTI89_C1597_vs_AE014075.1 | -
Lysophospholipase L2 | a 1-acyl-sn-glycero-3-phosphocholine + H2O => H+ + a carboxylate + sn-glycero-3-phosphocholine | cytosol | - | c4747 | -
Methionyl-tRNA formyltransferase | an L-methionyl-[initiator tRNAMet] + an N10-formyltetrahydrofolate => an N-formyl-L-methionyl-[initiator tRNAmet] + a tetrahydrofolate + H+ | cytosol | - | c4048 | -
Formate hydrogenlyase | 2 H+ + 2 e- => H2 | cytosol | - | (c3281) or (c3279) or (c3283) or (c3278) or (c3282) | -
N-acylneuraminate-9-phosphatase | H2O + an N-acyl-neuraminate 9-phosphate => phosphate + an N-acyl-neuraminate | cytosol | - | c3958 | -
N-methyl-L-amino-acid oxidase | dioxygen + an Nα-methyl L-amino acid + H2O => formaldehyde + hydrogen peroxide + an L-amino acid | cytosol | - | c1326 | -
L-amino acid racemase | an L-amino acid <=> a D-amino acid | cytosol | - | (c3537) or (c4151) | -
FMN reductase | riboflavin + NADPH + 2 H+ => NADP+ + reduced riboflavin | cytosol | - | (c4636) or (c1144) or (c1894) or (c1080) or (c4791) | -
nucleoside-triphosphate diphosphatase | H2O + a nucleoside triphosphate => diphosphate + a nucleoside 5'-monophosphate + H+ | cytosol | - | c3346 | -
Putative oligogalacturonide lyase | 4-(4-deoxy-α-D-galact-4-enuronosyl)-D-galacturonate => 2 5-dehydro-4-deoxy-D-glucuronate | cytosol | - | c0319 | -
Fumarate hydratase class I, aerobic | enol-oxaloacetate => oxaloacetate | cytosol | - | c2004 | -
FKBP-type 22 kDa peptidyl-prolyl cis-trans isomerase | a [protein]-L-proline (ω = 180) <=> a [protein]-L-proline (ω = 0) | cytosol | - | (c4697) or (c4121) or (c0551) or (c4123) or (c0641) or (c5306) or (c0032) or (c4138) or (c0066) or (c0557) | -
Japanese radish peroxidase | 2 a phenolic donor + hydrogen peroxide => 2 H2O + 2 a phenoxyl radical of a phenolic donor | cytosol | - | (c3008) or (c4900) | -
Low-specificity L-threonine aldolase | L-threo-3-phenylserine <=> glycine + benzaldehyde | cytosol | - | c1003 | -
Low-specificity L-threonine aldolase | 4-hydroxy-L-threonine <=> glycolaldehyde + glycine | cytosol | - | c1003 | -
Pyrazinamidase/nicotinamidase | pyrazinamide + H2O => pyrazine-2-carboxylate + ammonium | cytosol | - | (c5274) or (c0369) or (c3784) or (c3411) or (c0716) or (c3725) or (c1067) or (c2172) or (c2457) | -
Quinone oxidoreductase | H+ + NADPH + 2 a quinone => 2 a semiquinone + NADP+ | cytosol | - | c5020 | -
Oxygen-insensitive NADPH nitroreductase | 2 NADPH + a C-nitro compound + 2 H+ => 2 NADP+ + a hydroxylamino group-containing compound + H2O | cytosol | - | c0984 | -
Alkyl hydroperoxide reductase C22 protein | NADH + H+ + an organic hydroperoxide => H2O + an alcohol + NAD+ | cytosol | - | (c0694) or (c0695) | -
N-ribosylpyrimidine nucleosidase | a pyrimidine nucleoside + H2O + H+ => D-ribofuranose + a pyrimidine base | cytosol | - | c2696 | -
RXN-14882 | aldehydo-D-ribose <=> D-ribofuranose | cytosol | - | - | -
Holo-[acyl-carrier protein] synthase | an apo-AsbD acyl-carrier protein + CoA <=> adenosine 3',5'-bisphosphate + a holo-[AsbD acyl-carrier protein] + H+ | cytosol | - | (c4268) or (c3087) | -
Adenosine 3',5'-bisphosphate 3'(2')-phosphohydrolase | H2O + adenosine 3',5'-bisphosphate => AMP + phosphate | cytosol | - | c5313 | -
Holo-[acyl-carrier protein] synthase | CoA + an apo-[VibB aryl-carrier protein] <=> H+ + adenosine 3',5'-bisphosphate + a holo-[VibB aryl-carrier protein] | cytosol | - | (c4268) or (c3087) or (c4635) | -
RXN-19448 | a holo-[VibB aryl-carrier protein] + 2,3-dihydroxybenzoate + ATP => AMP + a 2,3-dihydroxybenzoyl-[VibB] + diphosphate | cytosol | - | c0681 | -
Dihydroneopterin aldolase | 7,8-dihydromonapterin => 6-(hydroxymethyl)-7,8-dihydropterin + glycolaldehyde | cytosol | - | (c3808) or (c2846) | -
Inositol-1-monophosphatase | H2O + 1D-myo-inositol 5-monophosphate => phosphate + myo-inositol | cytosol | - | (c3059) or (c1137) | -
Inositol-1-monophosphatase | H2O + 1D-myo-inositol 6-monophosphate => phosphate + myo-inositol | cytosol | - | (c3059) or (c1137) | -
2-demethylmenaquinone methyltransferase | a 2-demethylmenaquinol + S-adenosyl-L-methionine => a menaquinol + H+ + S-adenosyl-L-homocysteine | cytosol | - | c4782 | -
RXN-11217 | hydantoin + H2O <=> N-carbamoylglycine + H+ | cytosol | - | c3451 | -
peptidoglycan transpeptidase (Gram-negative bacteria) | 2 a peptidoglycan dimer (meso-diaminopimelate containing) => D-alanine + a peptidoglycan with D,D cross-links (meso-diaminopimelate containing) | cytosol | - | (c0722) or (c3939) or (c0924) or (c2452) or (c2538) | -
2-(acetylamino)-4-O-[2-(acetylamino)-2-deoxy-beta-D-glucopyranosyl]-2-deoxy-D-glucopyranose acetylhydrolase | N,N'-diacetylchitobiose + H2O => acetate + N-acetyl-β-D-glucosaminyl-(1→4)-D-glucosamine | cytosol | - | c2132 | -
4-hydroxybenzoate nonaprenyltransferase | an isoprenoid diphosphate + 4-Hydroxybenzoate => a 4-hydroxy-3-polyprenylbenzoate + diphosphate | cytosol | - | c5010 | -
RXN-15309 | a 4-hydroxy-3-polyprenylbenzoate + H+ => a 2-(all-trans-polyprenyl)phenol + CO2 | cytosol | - | c4790 | -
RXN-18459 | dioxygen + a 2-(all-trans-polyprenyl)phenol + NADPH + H+ => H2O + a 3-(all-trans-polyprenyl)benzene-1,2-diol + NADP+ | cytosol | - | c4784 | -
Ribosomal RNA large subunit methyltransferase A | a guanine745 in 23S rRNA + S-adenosyl-L-methionine => H+ + an N1-methylguanine745 in 23S rRNA + S-adenosyl-L-homocysteine | cytosol | - | c2229 | -
23S rRNA (guanine2445-N2)-methyltransferase | S-adenosyl-L-methionine + a guanine2445 in 23S rRNA => S-adenosyl-L-homocysteine + an N2-methylguanine2445 in 23S rRNA + H+ | cytosol | - | c5450 | -
Ribosomal RNA small subunit methyltransferase C | S-adenosyl-L-methionine + a guanine1207 in 16S rRNA => an N2-methylguanine1207 in 16S rRNA + S-adenosyl-L-homocysteine + H+ | cytosol | - | c5450 | -